# Ribosome - Paenibacillus sp. FA6
KEGG pathway pafa03010
Organism: Paenibacillus sp. FA6 (Prokaryotes > Bacteria > Bacilli > Paenibacillus)
Genes are placed on KEGG's reference pathway by orthology. The organism may not use every step.
Only part of this genome's gene assignments is listed here.
Class: Genetic Information Processing > Translation

Genes
* rplK (ACP8HI_25840): large subunit ribosomal protein L11 [K02867]
* rplN (ACP8HI_25955): large subunit ribosomal protein L14 [K02874]
* rplP (ACP8HI_25940): large subunit ribosomal protein L16 [K02878]
* rplX (ACP8HI_25960): large subunit ribosomal protein L24 [K02895]
* rpmB (ACP8HI_12940): large subunit ribosomal protein L28 [K02902]
* rplC (ACP8HI_25905): large subunit ribosomal protein L3 [K02906]
* rpmG (ACP8HI_25825): large subunit ribosomal protein L33 [K02913]
* rpmJ (ACP8HI_26030): large subunit ribosomal protein L36 [K02919]
* rpsL (ACP8HI_25880): small subunit ribosomal protein S12 [K02950]
* rpsS (ACP8HI_25925): small subunit ribosomal protein S19 [K02965]
* rpsB (ACP8HI_05730): small subunit ribosomal protein S2 [K02967]
* rpsG (ACP8HI_25885): small subunit ribosomal protein S7 [K02992]
* rpsH (ACP8HI_25975): small subunit ribosomal protein S8 [K02994]
* rpsI (ACP8HI_26065): small subunit ribosomal protein S9 [K02996]
